# Pyruvate metabolism - Chryseobacterium sp. 3008163
KEGG pathway chrs00620
Organism: Chryseobacterium sp. 3008163 (Prokaryotes > Bacteria > Bacteroidota > Chryseobacterium)
Projected from a reference pathway through KEGG orthologs, so not all of it need apply to this organism.
Only part of this genome's gene assignments is listed here.
Class: Metabolism > Carbohydrate metabolism

Pyruvate oxidation, pyruvate => acetyl-CoA (module M00307, complete in this genome):
1. Pyruvate + Thiamin diphosphate => 2-(alpha-Hydroxyethyl)thiamine diphosphate. Pyruvate + Thiamin diphosphate <=> 2-(alpha-Hydroxyethyl)thiamine diphosphate + CO2 (R00014, EC 1.2.4.1). Catalysed by pyruvate dehydrogenase E1 component subunit alpha: pdhA (EAG08_20190); pyruvate dehydrogenase E1 component subunit beta: EAG08_15150.
2. 2-(alpha-Hydroxyethyl)thiamine diphosphate + Enzyme N6-(lipoyl)lysine <=> [Dihydrolipoyllysine-residue acetyltransferase] S-acetyldihydrolipoyllysine + Thiamin diphosphate (R03270, EC 1.2.4.1). Catalysed by pyruvate dehydrogenase E1 component subunit alpha: pdhA; pyruvate dehydrogenase E1 component subunit beta: EAG08_15150.
3. [Dihydrolipoyllysine-residue acetyltransferase] S-acetyldihydrolipoyllysine <=> Acetyl-CoA + Enzyme N6-(dihydrolipoyl)lysine. Acetyl-CoA + Enzyme N6-(dihydrolipoyl)lysine <=> CoA + [Dihydrolipoyllysine-residue acetyltransferase] S-acetyldihydrolipoyllysine (R02569, EC 2.3.1.12). Catalysed by pyruvate dehydrogenase E2 component (dihydrolipoyllysine-residue acetyltransferase): EAG08_20195.
  Alternative to steps 1-3: Pyruvate => Acetyl-CoA. Pyruvate + CoA + NAD+ <=> Acetyl-CoA + CO2 + NADH + H+ (R00209, EC 1.2.1.104). Catalysed by pyruvate dehydrogenase E1 component subunit alpha: pdhA; pyruvate dehydrogenase E1 component subunit beta: EAG08_15150; dihydrolipoyl dehydrogenase: lpdA (EAG08_01925), lpdA (EAG08_04560), lpdA (EAG08_19290); pyruvate dehydrogenase E2 component (dihydrolipoyllysine-residue acetyltransferase): EAG08_20195.
4. Enzyme N6-(dihydrolipoyl)lysine <=> Enzyme N6-(lipoyl)lysine. Enzyme N6-(dihydrolipoyl)lysine + NAD+ <=> Enzyme N6-(lipoyl)lysine + NADH + H+ (R07618, EC 1.8.1.4). Catalysed by dihydrolipoyl dehydrogenase: lpdA.

CAM (Crassulacean acid metabolism), dark (module M00168, complete in this genome):
1. Phosphoenolpyruvate + CO2 => Oxaloacetate. Orthophosphate + Oxaloacetate <=> H2O + Phosphoenolpyruvate + CO2 (R00345, EC 4.1.1.31). Catalysed by phosphoenolpyruvate carboxylase: EAG08_02450.
2. Oxaloacetate <=> (S)-Malate. (S)-Malate + NAD+ <=> Oxaloacetate + NADH + H+ (R00342, EC 1.1.1.37). Catalysed by malate dehydrogenase: EAG08_05700.

Further reactions:
  (S)-Malate <=> Pyruvate + CO2. (S)-Malate + NADP+ <=> Pyruvate + CO2 + NADPH + H+ (R00216, EC 1.1.1.40). Catalysed by malate dehydrogenase (oxaloacetate-decarboxylating)(NADP+): EAG08_07975.
  Pyruvate <=> Phosphoenolpyruvate. ATP + Pyruvate + H2O <=> AMP + Phosphoenolpyruvate + Orthophosphate (R00199, EC 2.7.9.2). Catalysed by pyruvate, water dikinase: EAG08_02620.
  Phosphoenolpyruvate => Pyruvate. ATP + Pyruvate <=> ADP + Phosphoenolpyruvate (R00200, EC 2.7.1.40). Catalysed by pyruvate kinase: pyk (EAG08_14005).
  Acetate <=> Acetyl adenylate. ATP + Acetate <=> Diphosphate + Acetyl adenylate (R00316, EC 6.2.1.1). Catalysed by acetyl-CoA synthetase: acs (EAG08_02280).
  Acetyl adenylate <=> Acetyl-CoA. Acetyl adenylate + CoA <=> AMP + Acetyl-CoA (R00236, EC 6.2.1.1). Catalysed by acetyl-CoA synthetase: acs.
  Acetyl-CoA => Acetoacetyl-CoA. 2 Acetyl-CoA <=> CoA + Acetoacetyl-CoA (R00238, EC 2.3.1.9). Catalysed by acetyl-CoA C-acetyltransferase: EAG08_01920, EAG08_01930, EAG08_19775.
  Acetyl-CoA => (S)-Malate. (S)-Malate + CoA <=> Acetyl-CoA + H2O + Glyoxylate (R00472, EC 2.3.3.9). Catalysed by malate synthase: aceB (EAG08_15005).
  Pyruvate => Acetate. Pyruvate + Ubiquinone + H2O <=> Acetate + Ubiquinol + CO2 (R03145, EC 1.2.5.1). Catalysed by pyruvate dehydrogenase (quinone): EAG08_12225.
  Acetyl-CoA => Malonyl-CoA. ATP + Acetyl-CoA + HCO3- <=> ADP + Orthophosphate + Malonyl-CoA (R00742, EC 6.4.1.2). Catalysed by acetyl-CoA carboxylase, biotin carboxylase subunit: accC (EAG08_13590); acetyl-CoA carboxylase carboxyl transferase subunit alpha: EAG08_13545; acetyl-CoA carboxylase carboxyl transferase subunit beta: accD (EAG08_10815); acetyl-CoA carboxylase biotin carboxyl carrier protein: accB (EAG08_13595).
  Oxaloacetate <=> Phosphoenolpyruvate. ATP + Oxaloacetate <=> ADP + Phosphoenolpyruvate + CO2 (R00341, EC 4.1.1.49). Catalysed by phosphoenolpyruvate carboxykinase (ATP): pckA (EAG08_09265).
  Phosphoenolpyruvate => Pyruvate. Nucleoside triphosphate + Pyruvate <=> NDP + Phosphoenolpyruvate (R02320, EC 2.7.1.40). Catalysed by pyruvate kinase: pyk.
  (S)-Malate <=> Fumarate. (S)-Malate <=> Fumarate + H2O (R01082, EC 4.2.1.2). Catalysed by fumarate hydratase, class I: EAG08_12360; fumarate hydratase, class II: fumC (EAG08_12355).
  (S)-Malate <=> Oxaloacetate. (S)-Malate + FAD <=> Oxaloacetate + FADH2 (R01257, EC 1.1.5.4). Catalysed by malate dehydrogenase (quinone): mqo (EAG08_06290).
  (S)-Lactate => Pyruvate. (S)-Lactate + 2 Ferricytochrome c <=> Pyruvate + 2 Ferrocytochrome c + 2 H+ (R00196, EC 1.1.2.3). Catalysed by L-lactate dehydrogenase (cytochrome): EAG08_18920.
  Ethanol <=> Acetaldehyde. Ethanol + NADP+ <=> Acetaldehyde + NADPH + H+ (R00746, EC 1.1.1.2). Catalysed by alcohol dehydrogenase (NADP+): EAG08_14305.
  Acetaldehyde <=> Acetate. Acetaldehyde + NAD+ + H2O <=> Acetate + NADH + H+ (R00710, EC 1.2.1.3). Catalysed by aldehyde dehydrogenase (NAD+): EAG08_19545.
  Acetaldehyde <=> Acetate. Acetaldehyde + NADP+ + H2O <=> Acetate + NADPH + H+ (R00711, EC 1.2.1.-). Catalysed by aldehyde dehydrogenase: EAG08_05385.
  Ethanol <=> Acetaldehyde. Ethanol + NAD+ <=> Acetaldehyde + NADH + H+ (R00754, EC 1.1.1.1). Catalysed by alcohol dehydrogenase, propanol-preferring: adhP (EAG08_17350).
  (R)-S-Lactoylglutathione => (R)-Lactate. (R)-S-Lactoylglutathione + H2O <=> Glutathione + (R)-Lactate (R01736, EC 3.1.2.6). Catalysed by hydroxyacylglutathione hydrolase: EAG08_04300, EAG08_07345, EAG08_12200.
  (R)-S-Lactoylglutathione <=> Methylglyoxal. (R)-S-Lactoylglutathione <=> Glutathione + Methylglyoxal (R02530, EC 4.4.1.5). Catalysed by lactoylglutathione lyase: EAG08_03790, EAG08_06430.

Modules complete in this genome:
  CAM (Crassulacean acid metabolism), dark (M00168)
  Pyruvate oxidation, pyruvate => acetyl-CoA (M00307)
